FNEB7-bin-4 (celawson87/reverseEcology): Pyruvate metabolism
Organism: an organism or community that the file does not name
5 reactions and 6 genes.
The model file names no subsystems; reactions are grouped by the subsystem or pathway that their identifiers have in BiGG, VMH, KEGG or MetaCyc, so a group may be only a fragment of its pathway.

- 2 Cytochrome c3+ + L-Lactate <=> Pyruvate + 2 H+ + 2 Cytochrome c2+ in the cytosol. (S)-Lactate:ferricytochrome-c 2-oxidoreductase (EC 1.1.2.3), encoded by FNEB7-bin-4_CDS_4889 or FNEB7-bin-4_CDS_5166.
- H2O + ATP + Pyruvate => Phosphate + AMP + Phosphoenolpyruvate + 3 H+ in the cytosol. ATP:pyruvate,water phosphotransferase (EC 2.7.9.2), encoded by FNEB7-bin-4_CDS_2941.
- L-Lactate <=> Formate + Acetaldehyde in the cytosol. S lactate acetaldehyde lyase formate forming (EC 4.1.2.36), encoded by FNEB7-bin-4_CDS_4650.
- H2O + Acetyl-CoA + Glyoxalate => CoA + H+ + L-Malate in the cytosol. acetyl CoA glyoxylate C acetyltransferase thioester hydrolysing carboxymethyl forming (EC 2.3.3.9, 4.1.3.2), encoded by FNEB7-bin-4_CDS_2811.
- FAD + H+ + L-Malate <=> Oxaloacetate + FADH2 in the cytosol. (S)-Malate:(acceptor) oxidoreductase (EC 1.1.5.4), encoded by FNEB7-bin-4_CDS_4254.